A KEGG organism pathway
Organism: Lacinutrix sp. WUR7 (Prokaryotes > Bacteria > Bacteroidota > Lacinutrix)
Derived from the reference map by orthology, which does not show that the pathway is active here.
Only part of this genome's gene assignments is listed here. (part 3 of 3)

Further reactions
- (2R)-3-Sulfolactate <=> 3-Sulfopyruvate. (2R)-3-Sulfolactate + NAD+ <=> 3-Sulfopyruvate + NADH + H+ (R07136, EC 1.1.1.37). Catalysed by malate dehydrogenase: mdh.
- L-Tyrosine <=> 3-(4-Hydroxyphenyl)pyruvate. L-Tyrosine + 2-Oxoglutarate <=> 3-(4-Hydroxyphenyl)pyruvate + L-Glutamate (R00734, EC 2.6.1.9). Catalysed by histidinol-phosphate aminotransferase: hisC.
- 3-(4-Hydroxyphenyl)pyruvate <=> Homogentisate. 3-(4-Hydroxyphenyl)pyruvate + Oxygen <=> Homogentisate + CO2 (R02521, EC 1.13.11.27). Catalysed by 4-hydroxyphenylpyruvate dioxygenase: hppD (FG167_04440).
- 4-Fumarylacetoacetate <=> Acetoacetate + Fumarate. Acetoacetate + Fumarate <=> 4-Fumarylacetoacetate + H2O (R01364, EC 3.7.1.2). Catalysed by fumarylacetoacetase: fahA (FG167_12425).
- L-Serine <=> Pyruvate. L-Serine <=> Pyruvate + Ammonia (R00220, EC 4.3.1.19). Catalysed by threonine dehydratase: ilvA.
- UDP-2-acetamido-2-deoxy-alpha-D-ribo-hex-3-uluronate <=> UDP-2-acetamido-3-amino-2,3-dideoxy-alpha-D-glucuronate. UDP-2-acetamido-2-deoxy-alpha-D-ribo-hex-3-uluronate + L-Glutamate <=> UDP-2-acetamido-3-amino-2,3-dideoxy-alpha-D-glucuronate + 2-Oxoglutarate (R10141, EC 2.6.1.98). Catalysed by UDP-2-acetamido-2-deoxy-ribo-hexuluronate aminotransferase: FG167_07825.
- Phenylpyruvate <=> L-Phenylalanine. L-Phenylalanine + 2-Oxoglutarate <=> Phenylpyruvate + L-Glutamate (R00694, EC 2.6.1.9). Catalysed by histidinol-phosphate aminotransferase: hisC.
- Isocitrate <=> Citrate. Citrate <=> Isocitrate (R01324, EC 4.2.1.3). Catalysed by aconitate hydratase A / 2-methylisocitrate dehydratase: FG167_00320.
- L-Glutamate 5-semialdehyde <=> L-Glutamate. L-Glutamate 5-semialdehyde + NADP+ + H2O <=> L-Glutamate + NADPH + H+ (R13148, EC 1.2.1.88). Catalysed by 1-pyrroline-5-carboxylate dehydrogenase: pruA (FG167_02595).
- D-Ribose 5-phosphate <=> 5-Phospho-alpha-D-ribose 1-diphosphate. ATP + D-Ribose 5-phosphate <=> AMP + 5-Phospho-alpha-D-ribose 1-diphosphate (R01049, EC 2.7.6.1). Catalysed by ribose-phosphate pyrophosphokinase: prs (FG167_06865).
- ADP + Orthophosphate <=> ATP + H2O. ATP + H2O <=> ADP + Orthophosphate (R00086, EC 3.6.1.15). Catalysed by nucleoside-triphosphatase: FG167_03030.
- 2-Oxoadipate <=> Glutaryl-CoA. 2-Oxoadipate + CoA + NAD+ <=> Glutaryl-CoA + CO2 + NADH + H+ (R01933, EC 1.2.1.-). Catalysed by dihydrolipoyl dehydrogenase: lpdA.
- 3-Oxostearoyl-[acp] <=> (3R)-3-Hydroxyoctadecanoyl-[acyl-carrier protein]. 3-Oxostearoyl-[acp] + NADPH + H+ <=> (3R)-3-Hydroxyoctadecanoyl-[acyl-carrier protein] + NADP+ (R07763, EC 1.1.1.100). Catalysed by 3-oxoacyl-[acyl-carrier protein] reductase: fabG.
- L-Glutamate <=> L-Glutamine. L-Glutamine + H2O <=> L-Glutamate + Ammonia (R00256, EC 6.3.5.5). Catalysed by carbamoyl-phosphate synthase large subunit: carB; carbamoyl-phosphate synthase small subunit: carA.
- L-Glutamate <=> D-Glutamate (R00260, EC 5.1.1.3). Catalysed by glutamate racemase: murI (FG167_07650).
- 2-Oxoglutarate <=> L-Glutamate. 2 L-Glutamate + NADP+ <=> L-Glutamine + 2-Oxoglutarate + NADPH + H+ (R00114, EC 1.4.1.13). Catalysed by glutamate synthase (NADPH) large chain: gltB; glutamate synthase (NADPH) small chain: gltD.
- L-Glutamate <=> (S)-1-Pyrroline-5-carboxylate. (S)-1-Pyrroline-5-carboxylate + NAD+ + 2 H2O <=> L-Glutamate + NADH + H+ (R00707, EC 1.2.1.88). Catalysed by 1-pyrroline-5-carboxylate dehydrogenase: pruA.
- L-erythro-4-Hydroxyglutamate <=> L-1-Pyrroline-3-hydroxy-5-carboxylate. L-1-Pyrroline-3-hydroxy-5-carboxylate + NAD+ + 2 H2O <=> L-erythro-4-Hydroxyglutamate + NADH + H+ (R04444, EC 1.2.1.88). Catalysed by 1-pyrroline-5-carboxylate dehydrogenase: pruA.
- L-erythro-4-Hydroxyglutamate <=> L-1-Pyrroline-3-hydroxy-5-carboxylate. L-1-Pyrroline-3-hydroxy-5-carboxylate + NADP+ + 2 H2O <=> L-erythro-4-Hydroxyglutamate + NADPH + H+ (R04445, EC 1.2.1.88). Catalysed by 1-pyrroline-5-carboxylate dehydrogenase: pruA.
- L-erythro-4-Hydroxyglutamate <=> L-4-Hydroxyglutamate semialdehyde. L-erythro-4-Hydroxyglutamate + NADH + H+ <=> L-4-Hydroxyglutamate semialdehyde + NAD+ + H2O (R05051, EC 1.2.1.88). Catalysed by 1-pyrroline-5-carboxylate dehydrogenase: pruA.
- Acetate <=> Acetyl adenylate. ATP + Acetate <=> Diphosphate + Acetyl adenylate (R00316, EC 6.2.1.1). Catalysed by acetyl-CoA synthetase: acs.
- Acetyl adenylate <=> Acetyl-CoA. Acetyl adenylate + CoA <=> AMP + Acetyl-CoA (R00236, EC 6.2.1.1). Catalysed by acetyl-CoA synthetase: acs.
- Acetaldehyde <=> Acetate. Acetaldehyde + NADP+ + H2O <=> Acetate + NADPH + H+ (R00711, EC 1.2.1.-). Catalysed by aldehyde dehydrogenase: FG167_15595.
- Pyruvate <=> Acetyl-CoA. Pyruvate + CoA + NAD+ <=> Acetyl-CoA + CO2 + NADH + H+ (R00209, EC 1.2.1.104). Catalysed by pyruvate dehydrogenase E1 component subunit alpha: pdhA (FG167_09560); dihydrolipoyl dehydrogenase: lpdA.
- Methylglyoxal <=> Hydroxyacetone. Methylglyoxal + NADPH + H+ <=> Hydroxyacetone + NADP+ (R02528, EC 1.1.1.-). Catalysed by NADP-dependent alcohol dehydrogenase: FG167_13860.
- Phosphoenolpyruvate <=> Pyruvate. Nucleoside triphosphate + Pyruvate <=> NDP + Phosphoenolpyruvate (R02320, EC 2.7.1.40). Catalysed by pyruvate kinase: pyk.
- 2-Oxoglutarate <=> Succinyl-CoA. 2-Oxoglutarate + CoA + NAD+ <=> Succinyl-CoA + CO2 + NADH + H+ (R08549, EC 1.2.1.105). Catalysed by dihydrolipoyl dehydrogenase: lpdA.
- 2-Hydroxy-2,4-pentadienoate <=> 2-Hydroxy-6-oxonona-2,4-diene-1,9-dioate. 2-Hydroxy-2,4-pentadienoate + Succinate <=> 2-Hydroxy-6-oxonona-2,4-diene-1,9-dioate + H2O (R02603, EC 3.7.1.14). Catalysed by 2-hydroxy-6-oxonona-2,4-dienedioate hydrolase: FG167_02845.
- Phenylpyruvate <=> 2-Hydroxyphenylacetate. Phenylpyruvate + Oxygen <=> 2-Hydroxyphenylacetate + CO2 (R01372, EC 1.13.11.27). Catalysed by 4-hydroxyphenylpyruvate dioxygenase: hppD.
- L-Phenylalanine <=> 2-Phenylacetamide. L-Phenylalanine + Oxygen <=> 2-Phenylacetamide + CO2 (R00698, EC 1.11.1.21). Catalysed by catalase-peroxidase: katG (FG167_16380).
- 4-Coumaryl alcohol <=> p-Hydroxyphenyl lignin (R04007, EC 1.11.1.21). Catalysed by catalase-peroxidase: katG.
- Coniferyl alcohol <=> Guaiacyl lignin (R02596, EC 1.11.1.21). Catalysed by catalase-peroxidase: katG.
- Sinapyl alcohol <=> Syringyl lignin (R03919, EC 1.11.1.21). Catalysed by catalase-peroxidase: katG.
- Itaconate <=> Itaconyl-CoA. ATP + Itaconate + CoA <=> ADP + Orthophosphate + Itaconyl-CoA (R02404, EC 6.2.1.5). Catalysed by succinyl-CoA synthetase alpha subunit: sucD; succinyl-CoA synthetase beta subunit: sucC.
- GDP <=> GTP. GTP + Pyruvate <=> GDP + Phosphoenolpyruvate (R00430, EC 2.7.1.40). Catalysed by pyruvate kinase: pyk.
- Xanthosine 5'-phosphate <=> Xanthosine. Xanthosine 5'-phosphate + H2O <=> Xanthosine + Orthophosphate (R02719, EC 3.1.3.5). Catalysed by 5'/3'-nucleotidase: surE.
- Xanthosine <=> Xanthine. Xanthosine + Orthophosphate <=> Xanthine + alpha-D-Ribose 1-phosphate (R02297, EC 2.4.2.1). Catalysed by purine-nucleoside phosphorylase: deoD.
- dGTP <=> Deoxyguanosine. dGTP + H2O <=> Deoxyguanosine + Triphosphate (R01856, EC 3.1.5.1). Catalysed by dGTPase: FG167_06960.
- Deoxyguanosine <=> dGMP. dGMP + H2O <=> Deoxyguanosine + Orthophosphate (R01968, EC 3.1.3.5). Catalysed by 5'/3'-nucleotidase: surE.
- Deoxyguanosine <=> Guanine. Deoxyguanosine + Orthophosphate <=> Guanine + 2-Deoxy-D-ribose 1-phosphate (R01969, EC 2.4.2.1). Catalysed by purine-nucleoside phosphorylase: deoD.
- Tetrahydrofolate <=> 10-Formyltetrahydrofolate. 10-Formyltetrahydrofolate + H2O <=> Formate + Tetrahydrofolate (R00944, EC 3.5.1.10). Catalysed by formyltetrahydrofolate deformylase: purU (FG167_10400).
- Tetrahydrofolate <=> 5,10-Methenyltetrahydrofolate. 5'-Phosphoribosylglycinamide + 5,10-Methenyltetrahydrofolate + H2O <=> 5'-Phosphoribosyl-N-formylglycinamide + Tetrahydrofolate (R04326, EC 2.1.2.2). Catalysed by phosphoribosylglycinamide formyltransferase 1: purN.
- Adenosine <=> Adenine. Adenosine + Orthophosphate <=> Adenine + alpha-D-Ribose 1-phosphate (R01561, EC 2.4.2.1). Catalysed by purine-nucleoside phosphorylase: deoD.
- dATP <=> dADP. dATP + Pyruvate <=> dADP + Phosphoenolpyruvate (R01138, EC 2.7.1.40). Catalysed by pyruvate kinase: pyk.
- dADP <=> dAMP. ATP + dAMP <=> ADP + dADP (R01547, EC 2.7.4.3). Catalysed by adenylate kinase: FG167_02080.
- dAMP <=> Deoxyadenosine. dAMP + H2O <=> Deoxyadenosine + Orthophosphate (R02088, EC 3.1.3.5). Catalysed by 5'/3'-nucleotidase: surE.
- Deoxyadenosine <=> Adenine. Deoxyadenosine + Orthophosphate <=> Adenine + 2-Deoxy-D-ribose 1-phosphate (R02557, EC 2.4.2.1). Catalysed by purine-nucleoside phosphorylase: deoD.
- Hypoxanthine <=> Adenine. Adenine + H2O <=> Hypoxanthine + Ammonia (R01244, EC 3.5.4.2). Catalysed by adenine deaminase: ade (FG167_16190).
- Hypoxanthine <=> Deoxyinosine. Deoxyinosine + Orthophosphate <=> Hypoxanthine + 2-Deoxy-D-ribose 1-phosphate (R02748, EC 2.4.2.1). Catalysed by purine-nucleoside phosphorylase: deoD.
- Dimethylallyl diphosphate <=> tRNA containing 6-isopentenyladenosine. Dimethylallyl diphosphate + tRNA adenine <=> Diphosphate + tRNA containing 6-isopentenyladenosine (R01122, EC 2.5.1.75). Catalysed by tRNA dimethylallyltransferase: miaA (FG167_17125).
- D-Fructose 1-phosphate <=> Glycerone phosphate. D-Fructose 1-phosphate <=> Glycerone phosphate + D-Glyceraldehyde (R02568, EC 4.1.2.13). Catalysed by fructose-bisphosphate aldolase, class II: fbaA.
- CTP <=> CMP. CTP + H2O <=> CMP + Diphosphate (R00515, EC 3.6.1.-). Catalysed by nucleoside triphosphate pyrophosphatase: maf (FG167_17010).
- CMP <=> Cytidine. CMP + H2O <=> Cytidine + Orthophosphate (R00511, EC 3.1.3.5). Catalysed by 5'/3'-nucleotidase: surE.
- Cytidine <=> Uridine. Cytidine + H2O <=> Uridine + Ammonia (R01878, EC 3.5.4.5). Catalysed by cytidine deaminase: cdd (FG167_09555).
- Uroporphyrinogen I <=> Coproporphyrinogen I. Uroporphyrinogen I <=> Coproporphyrinogen I + 4 CO2 (R04972, EC 4.1.1.37). Catalysed by uroporphyrinogen decarboxylase: hemE.
- Heme <=> Heme O. Heme + H2O + trans,trans-Farnesyl diphosphate <=> Heme O + Diphosphate (R07411, EC 2.5.1.141). Catalysed by heme o synthase: cyoE (FG167_07530).
- Hydroxyproline <=> L-1-Pyrroline-3-hydroxy-5-carboxylate. Hydroxyproline + NAD+ <=> L-1-Pyrroline-3-hydroxy-5-carboxylate + NADH + H+ (R03291, EC 1.5.1.2). Catalysed by pyrroline-5-carboxylate reductase: proC.
- Hydroxyproline <=> L-1-Pyrroline-3-hydroxy-5-carboxylate. Hydroxyproline + NADP+ <=> L-1-Pyrroline-3-hydroxy-5-carboxylate + NADPH + H+ (R03293, EC 1.5.1.2). Catalysed by pyrroline-5-carboxylate reductase: proC.
- UMP <=> UTP. UTP + H2O <=> UMP + Diphosphate (R00662, EC 3.6.1.-). Catalysed by nucleoside triphosphate pyrophosphatase: maf.
- UMP <=> Uridine. UMP + H2O <=> Uridine + Orthophosphate (R00963, EC 3.1.3.5). Catalysed by 5'/3'-nucleotidase: surE.
- Thiamin diphosphate <=> Thiamin monophosphate. Thiamin diphosphate + H2O <=> Thiamin monophosphate + Orthophosphate (R00615, EC 3.6.1.15, 3.6.1.-). Catalysed by nucleoside-triphosphatase: FG167_03030; ribosome biogenesis GTPase / thiamine phosphate phosphatase: rsgA.
- Thiamin diphosphate <=> Thiamin triphosphate. Thiamin diphosphate + ADP <=> Thiamin triphosphate + AMP (R11319, EC 2.7.4.3). Catalysed by adenylate kinase: FG167_02080.
- 2-Polyprenyl-6-methoxy-1,4-benzoquinone <=> 2-Polyprenyl-3-methyl-6-methoxy-1,4-benzoquinone. 2-Polyprenyl-6-methoxy-1,4-benzoquinone + S-Adenosyl-L-methionine <=> 2-Polyprenyl-3-methyl-6-methoxy-1,4-benzoquinone + S-Adenosyl-L-homocysteine (R08774). Catalysed by demethylmenaquinone methyltransferase / 2-methoxy-6-polyprenyl-1,4-benzoquinol methylase: ubiE.
- Links Ubiquinol and Ubiquinone. 2 Ubiquinol + Oxygen + 4 H+ <=> 2 Ubiquinone + 2 H2O + 4 H+ (R11325, EC 7.1.1.7). Catalysed by cytochrome bd ubiquinol oxidase subunit II: cydB (FG167_15800).
- UDP-N-acetylmuramoyl-L-alanyl-gamma-D-glutamyl-meso-2,6-diaminopimelate <=> UDP-N-acetylmuramoyl-L-alanyl-D-glutamyl-6-carboxy-L-lysyl-D-alanyl-D-alanine. ATP + UDP-N-acetylmuramoyl-L-alanyl-gamma-D-glutamyl-meso-2,6-diaminopimelate + D-Alanyl-D-alanine <=> ADP + Orthophosphate + UDP-N-acetylmuramoyl-L-alanyl-D-glutamyl-6-carboxy-L-lysyl-D-alanyl-D-alanine (R04617, EC 6.3.2.10). Catalysed by UDP-N-acetylmuramoyl-tripeptide--D-alanyl-D-alanine ligase: murF (FG167_09535).
- Undecaprenyl-diphospho-N-acetylmuramoyl-L-alanyl-D-glutamyl-meso-2,6-diaminopimeloyl-D-alanyl-D-alanine <=> Undecaprenyl-diphospho-N-acetylmuramoyl-(N-acetylglucosamine)-L-alanyl-D-glutamyl-meso-2,6-diaminopimeloyl-D-alanyl-D-alanine. Undecaprenyl-diphospho-N-acetylmuramoyl-L-alanyl-D-glutamyl-meso-2,6-diaminopimeloyl-D-alanyl-D-alanine + UDP-N-acetyl-alpha-D-glucosamine <=> Undecaprenyl-diphospho-N-acetylmuramoyl-(N-acetylglucosamine)-L-alanyl-D-glutamyl-meso-2,6-diaminopimeloyl-D-alanyl-D-alanine + UDP (R05032, EC 2.4.1.227). Catalysed by UDP-N-acetylglucosamine--N-acetylmuramyl-(pentapeptide) pyrophosphoryl-undecaprenol N-acetylglucosamine transferase: murG (FG167_02800).
- Phenylacetyl-CoA <=> Phenylacetic acid. Phenylacetyl-CoA + H2O <=> Phenylacetic acid + CoA (R09840, EC 3.1.2.-). Catalysed by acyl-CoA thioesterase: FG167_09130.
- L-Formylkynurenine <=> Formylanthranilate. L-Formylkynurenine + H2O <=> Formylanthranilate + L-Alanine (R03936, EC 3.7.1.3). Catalysed by kynureninase: kynU.
- Anthranilate <=> L-Kynurenine. L-Kynurenine + H2O <=> Anthranilate + L-Alanine (R00987, EC 3.7.1.3). Catalysed by kynureninase: kynU.
- 3-Hydroxyanthranilate <=> Cinnavalininate. 2 3-Hydroxyanthranilate + 4 Oxygen <=> Cinnavalininate + 2 Superoxide + 2 Hydrogen peroxide + 2 H+ (R02670, EC 1.11.1.21). Catalysed by catalase-peroxidase: katG.
- Nicotinate <=> Nicotinamide. Nicotinamide + H2O <=> Nicotinate + Ammonia (R01268, EC 3.5.1.19). Catalysed by nicotinamidase/pyrazinamidase: pncA (FG167_15710).
- Nicotinate D-ribonucleotide <=> Nicotinate D-ribonucleoside. Nicotinate D-ribonucleotide + H2O <=> Nicotinate D-ribonucleoside + Orthophosphate (R03346, EC 3.1.3.5). Catalysed by 5'/3'-nucleotidase: surE.
- Nicotinate D-ribonucleoside <=> Nicotinate. Nicotinate D-ribonucleoside + Orthophosphate <=> Nicotinate + alpha-D-Ribose 1-phosphate + H+ (R02295, EC 2.4.2.1). Catalysed by purine-nucleoside phosphorylase: deoD.
- dGDP <=> dGTP. dGTP + Pyruvate <=> dGDP + Phosphoenolpyruvate (R01858, EC 2.7.1.40). Catalysed by pyruvate kinase: pyk.
- L-Alanine <=> D-Alanine (R00401, EC 5.1.1.1). Catalysed by alanine racemase: alr (FG167_05140).
- Pyridoxal phosphate <=> Pyridoxamine phosphate. Pyridoxamine phosphate + H2O + Oxygen <=> Pyridoxal phosphate + Ammonia + Hydrogen peroxide (R00277, EC 1.4.3.5). Catalysed by pyridoxamine 5'-phosphate oxidase: pdxH.
- dTTP <=> dTMP. dTTP + H2O <=> dTMP + Diphosphate (R11323, EC 3.6.1.-). Catalysed by nucleoside triphosphate pyrophosphatase: maf.
- Thymidine <=> dTMP. dTMP + H2O <=> Thymidine + Orthophosphate (R01569, EC 3.1.3.5). Catalysed by 5'/3'-nucleotidase: surE.
- O-Acetyl-L-serine <=> S-Sulfo-L-cysteine. O-Acetyl-L-serine + Thiosulfate <=> S-Sulfo-L-cysteine + Acetate (R03132, EC 2.5.1.144). Catalysed by S-sulfo-L-cysteine synthase (O-acetyl-L-serine-dependent): cysM (FG167_08305).
- Propanoate <=> Propanoyl-CoA. ATP + Propanoate + CoA <=> AMP + Diphosphate + Propanoyl-CoA (R00925, EC 6.2.1.1). Catalysed by acetyl-CoA synthetase: acs.
- D-Tagatose 6-phosphate <=> D-Tagatose 1,6-bisphosphate. D-Tagatose 6-phosphate + ATP <=> D-Tagatose 1,6-bisphosphate + ADP (R03236, EC 2.7.1.11). Catalysed by 6-phosphofructokinase 1: pfkA.
- D-Tagatose 6-phosphate <=> D-Tagatose 1,6-bisphosphate. CTP + D-Tagatose 6-phosphate <=> CDP + D-Tagatose 1,6-bisphosphate (R03237, EC 2.7.1.11). Catalysed by 6-phosphofructokinase 1: pfkA.
- D-Tagatose 6-phosphate <=> D-Tagatose 1,6-bisphosphate. UTP + D-Tagatose 6-phosphate <=> UDP + D-Tagatose 1,6-bisphosphate (R03238, EC 2.7.1.11). Catalysed by 6-phosphofructokinase 1: pfkA.
- D-Tagatose 6-phosphate <=> D-Tagatose 1,6-bisphosphate. ITP + D-Tagatose 6-phosphate <=> IDP + D-Tagatose 1,6-bisphosphate (R03239, EC 2.7.1.11). Catalysed by 6-phosphofructokinase 1: pfkA.
- N1-(3-Aminopropyl)agmatine <=> Spermidine. N1-(3-Aminopropyl)agmatine + H2O <=> Spermidine + Urea (R10347, EC 3.5.3.24). Catalysed by N1-aminopropylagmatine ureohydrolase: speB (FG167_03250).
- L-Glutamate 5-semialdehyde <=> L-Glutamate. L-Glutamate 5-semialdehyde + NAD+ + H2O <=> L-Glutamate + NADH + H+ (R00245, EC 1.2.1.88). Catalysed by 1-pyrroline-5-carboxylate dehydrogenase: pruA.
- 3'-Phosphoadenylyl sulfate <=> Adenylyl sulfate. 3'-Phosphoadenylyl sulfate + H2O <=> Adenylyl sulfate + Orthophosphate (R00508, EC 3.1.3.7). Catalysed by 3'(2'), 5'-bisphosphate nucleotidase: cysQ (FG167_05535).
- sn-Glycerol 3-phosphate <=> Glycerol. ATP + Glycerol <=> ADP + sn-Glycerol 3-phosphate (R00847, EC 2.7.1.30). Catalysed by glycerol kinase: glpK (FG167_07940).
- 1,2-Diacyl-sn-glycerol <=> Phosphatidate. ATP + 1,2-Diacyl-sn-glycerol <=> ADP + Phosphatidate (R02240, EC 2.7.1.107). Catalysed by diacylglycerol kinase (ATP): FG167_16390.
- N-Acetyl-D-glucosamine 6-phosphate <=> N-Acetylmuramic acid 6-phosphate. (R)-Lactate + N-Acetyl-D-glucosamine 6-phosphate <=> N-Acetylmuramic acid 6-phosphate + H2O (R08555, EC 4.2.1.126). Catalysed by N-acetylmuramic acid 6-phosphate etherase: murQ (FG167_00100).
- 4-Deoxy-L-threo-hex-4-enopyranuronate <=> 5-Dehydro-4-deoxy-D-glucuronate (R13196, EC 4.2.99.25). Catalysed by unsaturated pyranuronate lyase: FG167_13670.
- Cardiolipin <=> Phosphatidylglycerol. 2 Phosphatidylglycerol <=> Cardiolipin + Glycerol (R07390, EC 2.7.8.-). Catalysed by cardiolipin synthase A/B: cls (FG167_12100).
- Glutathione <=> Cys-Gly. Glutathione + H2O <=> Cys-Gly + L-Glutamate (R00494, EC 3.4.19.13). Catalysed by gamma-glutamyltranspeptidase / glutathione hydrolase: ggt (FG167_15955).
- Cys-Gly <=> Glycine + L-Cysteine. Cys-Gly + H2O <=> L-Cysteine + Glycine (R00899, EC 3.4.13.-). Catalysed by dipeptidase D: pepD (FG167_10875).
- Glutathione <=> (5-L-Glutamyl)-L-amino acid. Glutathione + L-Amino acid <=> Cys-Gly + (5-L-Glutamyl)-L-amino acid (R01262, EC 2.3.2.2). Catalysed by gamma-glutamyltranspeptidase / glutathione hydrolase: ggt.
- R-S-Glutathione <=> R-S-Cysteinylglycine. R-S-Glutathione + H2O <=> R-S-Cysteinylglycine + L-Glutamate (R03916, EC 2.3.2.2). Catalysed by gamma-glutamyltranspeptidase / glutathione hydrolase: ggt.
- R-S-Cysteinylglycine <=> S-Substituted L-cysteine. R-S-Cysteinylglycine + H2O <=> S-Substituted L-cysteine + Glycine (R04951, EC 3.4.13.-). Catalysed by dipeptidase D: pepD.
- L-Asparagine <=> L-Aspartate. ATP + L-Aspartate + L-Glutamine + H2O <=> AMP + Diphosphate + L-Asparagine + L-Glutamate (R00578, EC 6.3.5.4). Catalysed by asparagine synthase (glutamine-hydrolysing): asnB (FG167_13285).
- Deoxycytidine <=> dCMP. dCMP + H2O <=> Deoxycytidine + Orthophosphate (R01664, EC 3.1.3.5). Catalysed by 5'/3'-nucleotidase: surE.
- Pyridoxal <=> Pyridoxamine. Pyridoxamine + H2O + Oxygen <=> Pyridoxal + Ammonia + Hydrogen peroxide (R01710, EC 1.4.3.5). Catalysed by pyridoxamine 5'-phosphate oxidase: pdxH.
- Pyridoxal <=> Pyridoxine. Pyridoxine + Oxygen <=> Pyridoxal + Hydrogen peroxide (R01711, EC 1.4.3.5). Catalysed by pyridoxamine 5'-phosphate oxidase: pdxH.
- Nicotinamide-beta-riboside <=> Nicotinamide. Nicotinamide-beta-riboside + Orthophosphate <=> Nicotinamide + alpha-D-Ribose 1-phosphate (R02294, EC 2.4.2.1). Catalysed by purine-nucleoside phosphorylase: deoD.
- Nicotinamide-beta-riboside <=> Nicotinamide D-ribonucleotide. Nicotinamide D-ribonucleotide + H2O <=> Nicotinamide-beta-riboside + Orthophosphate (R02323, EC 3.1.3.5). Catalysed by 5'/3'-nucleotidase: surE.
- Deoxycytidine <=> Deoxyuridine. Deoxycytidine + H2O <=> Deoxyuridine + Ammonia (R02485, EC 3.5.4.5). Catalysed by cytidine deaminase: cdd.
- Deoxyuridine <=> dUMP. dUMP + H2O <=> Deoxyuridine + Orthophosphate (R02102, EC 3.1.3.5). Catalysed by 5'/3'-nucleotidase: surE.
- Deoxyuridine <=> Uracil. Deoxyuridine + Orthophosphate <=> Uracil + 2-Deoxy-D-ribose 1-phosphate (R02484, EC 2.4.2.1). Catalysed by purine-nucleoside phosphorylase: deoD.
- 2-Deoxy-D-ribose 5-phosphate <=> D-Glyceraldehyde 3-phosphate. 2-Deoxy-D-ribose 5-phosphate <=> D-Glyceraldehyde 3-phosphate + Acetaldehyde (R01066, EC 4.1.2.4). Catalysed by deoxyribose-phosphate aldolase: deoC (FG167_17060).
- 3-Oxoacyl-[acyl-carrier protein] <=> (3R)-3-Hydroxyacyl-[acyl-carrier protein]. (3R)-3-Hydroxyacyl-[acyl-carrier protein] + NADP+ <=> 3-Oxoacyl-[acyl-carrier protein] + NADPH + H+ (R02767, EC 1.1.1.100). Catalysed by 3-oxoacyl-[acyl-carrier protein] reductase: fabG.
- UDP-N-acetylmuramoyl-L-alanine <=> UDP-N-acetylmuramoyl-L-alanyl-D-glutamate. ATP + UDP-N-acetylmuramoyl-L-alanine + D-Glutamate <=> ADP + Orthophosphate + UDP-N-acetylmuramoyl-L-alanyl-D-glutamate (R02783, EC 6.3.2.9). Catalysed by UDP-N-acetylmuramoylalanine--D-glutamate ligase: murD (FG167_02810).
- UDP-N-acetylmuramoyl-L-alanyl-gamma-D-glutamyl-L-lysine <=> UDPMurNAc(oyl-L-Ala-D-gamma-Glu-L-Lys-D-Ala-D-Ala). ATP + UDP-N-acetylmuramoyl-L-alanyl-gamma-D-glutamyl-L-lysine + D-Alanyl-D-alanine <=> ADP + Orthophosphate + UDPMurNAc(oyl-L-Ala-D-gamma-Glu-L-Lys-D-Ala-D-Ala) (R04573, EC 6.3.2.10). Catalysed by UDP-N-acetylmuramoyl-tripeptide--D-alanyl-D-alanine ligase: murF.
- MurAc(oyl-L-Ala-D-gamma-Glu-L-Lys-D-Ala-D-Ala)-diphospho-undecaprenol <=> Undecaprenyl-diphospho-N-acetylmuramoyl-(N-acetylglucosamine)-L-alanyl-gamma-D-glutamyl-L-lysyl-D-alanyl-D-alanine. MurAc(oyl-L-Ala-D-gamma-Glu-L-Lys-D-Ala-D-Ala)-diphospho-undecaprenol + UDP-N-acetyl-alpha-D-glucosamine <=> Undecaprenyl-diphospho-N-acetylmuramoyl-(N-acetylglucosamine)-L-alanyl-gamma-D-glutamyl-L-lysyl-D-alanyl-D-alanine + UDP (R05662, EC 2.4.1.227). Catalysed by UDP-N-acetylglucosamine--N-acetylmuramyl-(pentapeptide) pyrophosphoryl-undecaprenol N-acetylglucosamine transferase: murG.
- 3'-AMP <=> Adenosine. 3'-AMP + H2O <=> Adenosine + Orthophosphate (R01562, EC 3.1.3.6). Catalysed by 5'/3'-nucleotidase: surE.
- 3'-UMP <=> Uridine. 3'-UMP + H2O <=> Uridine + Orthophosphate (R01877, EC 3.1.3.6). Catalysed by 5'/3'-nucleotidase: surE.
- Carbamate <=> Carbamoyl phosphate. ATP + Carbamate <=> ADP + Carbamoyl phosphate (R01395, EC 6.3.5.5). Catalysed by carbamoyl-phosphate synthase large subunit: carB; carbamoyl-phosphate synthase small subunit: carA.
- D-Allose 6-phosphate <=> D-Allulose 6-phosphate (R09030, EC 5.3.1.6). Catalysed by ribose 5-phosphate isomerase B: rpiB.
- L-Selenocysteine <=> L-Alanine + Hydrogen selenide. L-Selenocysteine + Reduced acceptor <=> Hydrogen selenide + L-Alanine + Acceptor (R03599, EC 4.4.1.16). Catalysed by cysteine desulfurase / selenocysteine lyase: sufS (FG167_04345).
- 3'-CMP <=> Cytidine. 3'-CMP + H2O <=> Cytidine + Orthophosphate (R02370, EC 3.1.3.6). Catalysed by 5'/3'-nucleotidase: surE.
- L-Selenomethionine <=> Selenomethionyl-tRNA(Met). ATP + L-Selenomethionine + tRNA(Met) <=> AMP + Diphosphate + Selenomethionyl-tRNA(Met) (R04773, EC 6.1.1.10). Catalysed by methionyl-tRNA synthetase: metG (FG167_06640).
- Guanosine 3'-phosphate <=> Guanosine. Guanosine 3'-phosphate + H2O <=> Guanosine + Orthophosphate (R02148, EC 3.1.3.6). Catalysed by 5'/3'-nucleotidase: surE.
- Chloroacetic acid <=> Glycolate. Chloroacetic acid + H2O <=> Glycolate + Hydrochloric acid (R05287, EC 3.8.1.2). Catalysed by 2-haloacid dehalogenase: FG167_06655, FG167_07860.

Other genes on the map
- atpB (FG167_05720): F-type H+-transporting ATPase subunit a [K02108]
- atpE (FG167_05725): F-type H+-transporting ATPase subunit c [K02110]
- atpH (FG167_05735): F-type H+-transporting ATPase subunit delta [K02113]
- atpG (FG167_05745): F-type H+-transporting ATPase subunit gamma [K02115]
- mtgA (FG167_05180): peptidoglycan glycosyltransferase [K03814; EC 2.4.99.28]
- pbpC (FG167_04945): penicillin-binding protein 1C [K05367; EC 2.4.99.28]
- mrdA (FG167_08560): penicillin-binding protein 2 [K05515; EC 3.4.16.4]

The pathway described above: Metabolic pathways - Lacinutrix sp. WUR7
KEGG pathway lacw01100

Modules complete in this genome
- Lysine biosynthesis, DAP aminotransferase pathway, aspartate => lysine (M00527)
- Valine/isoleucine biosynthesis, pyruvate => valine / 2-oxobutanoate => isoleucine (M00019)
- Serine biosynthesis, glycerate-3P => serine (M00020)
- Tryptophan biosynthesis, chorismate => tryptophan (M00023)
- Histidine biosynthesis, PRPP => histidine (M00026)
- De novo purine biosynthesis, PRPP + glutamine => IMP (M00048)
- Adenine ribonucleotide biosynthesis, IMP => ADP,ATP (M00049)
- CMP-KDO biosynthesis, ribulose-5P => CMP-KDO (M00063)
- Citrate cycle, first carbon oxidation, oxaloacetate => 2-oxoglutarate (M00010)
- Citrate cycle, second carbon oxidation, 2-oxoglutarate => oxaloacetate (M00011)
- Glyoxylate cycle (M00012)
- Glycolysis, core module involving three-carbon compounds (M00002)
- Gluconeogenesis, oxaloacetate => fructose-6P (M00003)
- PRPP biosynthesis, ribose-5P => PRPP (M00005)
- Pentose phosphate pathway, non-oxidative phase, fructose-6P => ribose-5P (M00007)
- Coenzyme A biosynthesis, pantothenate => CoA (M00120)
- Heme biosynthesis, plants and bacteria, glutamate => heme (M00121)
- Assimilatory sulfate reduction, sulfate => H2S (M00176)
- Glycine cleavage system (M00621)
- Galactose degradation, Leloir pathway, galactose => alpha-D-glucose-1P (M00632)
- UDP-Gal biosynthesis, Gal => UDP-Gal (M00554)
- Isoleucine biosynthesis, threonine => 2-oxobutanoate => isoleucine (M00570)
- F-type ATPase, prokaryotes and chloroplasts (M00157)
- Leucine biosynthesis, 2-oxoisovalerate => 2-oxoisocaproate (M00432)
- Fatty acid biosynthesis, elongation (M00083)
- dTDP-L-Rha biosynthesis, Glc-1P => dTDP-L-Rha (M00793)
- Glycogen biosynthesis, glucose-1P => glycogen/starch (M00854)
- Lipoic acid biosynthesis, plants and bacteria, octanoyl-ACP => dihydrolipoyl-E2/H (M00881)
- Proline metabolism (M00972)
- GDP-Man biosynthesis, Fru-6P => GDP-Man (M01000)
